AGORA2 Enterococcus faecalis TX1337RF: Fatty acid oxidation
Organism: Enterococcus faecalis TX1337RF
3 reactions and 5 genes.

1. Acetyl Coenzyme A Carboxylase, EC 6.4.1.2
   Acetyl-CoA + ATP + Bicarbonate -> ADP + H+ + Malonyl-CoA + phosphate  (cytosol)
   Genes: HMPREF1345_RS09265

2. Malonyl Coenzyme A-Acp Transacylase, EC 2.3.1.85
   acyl carrier protein + Malonyl-CoA <-> CoA + Malonyl-[acyl-carrier protein]  (cytosol)
   Genes: HMPREF1345_RS12890 or HMPREF1345_RS07560

3. Acetyl Coenzyme A Acp Transacylase, EC 2.3.1.38
   acyl carrier protein + Acetyl-CoA <-> Acetyl-ACP + CoA  (cytosol)
   Genes: HMPREF1345_RS07550 and HMPREF1345_RS07570